One subsystem of AGORA2 Anaerotruncus nov ERR2221396, a genome-scale metabolic model of Anaerotruncus nov ERR2221396, version 2.01: 5 reactions and 7 genes.

1. (5-Glutamyl)-peptide:amino-acid 5-glutamyltransferase, EC 2.3.2.2
   L-3-Cyanoalanine + L-glutamate + H+ <-> gamma-Glutamyl-beta-cyanoalanine + H2O  (cytosol)
   Genes: ERR2221396.contigs.RAST.CDS.962 or ERR2221396.contigs.RAST.CDS.483
   MetaNetX MNXR74185

2. (5-Glutamyl)-peptide:amino-acid 5-glutamyltransferase, EC 2.3.2.2
   L-3-Cyanoalanine + L-glutamate + 2 H+ -> gamma-Glutamyl-3-aminopropiononitrile + CO2 + H2O  (cytosol)
   Genes: ERR2221396.contigs.RAST.CDS.962 or ERR2221396.contigs.RAST.CDS.483
   MetaNetX MNXR79647

3. Alanyl Aminopeptidase (Cys-Gly), EC 3.4.11.1, 3.4.11.2, 3.4.11.23, 3.4.13.-, 3.4.13.18
   L-cysteinylglycine + H2O -> L-cysteine + Glycine  (cytosol)
   Genes: ERR2221396.contigs.RAST.CDS.641 or (ERR2221396.contigs.RAST.CDS.3113 or ERR2221396.contigs.RAST.CDS.2236 or ERR2221396.contigs.RAST.CDS.1360)
   Rhea 28786; KEGG R00899; MetaNetX MNXR95828

4. Gamma-glutamyltransferase, EC 2.3.2.2
   L-cysteinylglycine + L-glutamate -> Reduced glutathione + H2O  (cytosol)
   Genes: ERR2221396.contigs.RAST.CDS.962 or ERR2221396.contigs.RAST.CDS.483
   MetaNetX MNXR31648

5. Glutathione Peroxidase, EC 1.11.1.9
   2 Reduced glutathione + Hydrogen peroxide -> Oxidized glutathione + 2 H2O  (cytosol)
   Genes: ERR2221396.contigs.RAST.CDS.1952
   MetaNetX MNXR2828

Subsystem: Glutathione metabolism